Purine synthesis in Aliivibrio salmonicida
Subsystem of Aliivibrio_salmonicida_A_A32_bc76_testmultiplegenomes (TheMEMOLab/SalmonMicrobialGenomeAtlas_SMGA), a genome-scale metabolic model of Aliivibrio salmonicida. It holds 15 reactions and 15 genes.

1. adenylsuccinate lyase, EC 4.3.2.2
   N6-(1,2-Dicarboxyethyl)-AMP ⇌ AMP + Fumarate  (cytosol)
   Genes: Aliivibrio_salmonicida_A_A32_bc76__testmultiplegenomes.RAST.CDS.2048 or Aliivibrio_salmonicida_A_A32_bc76__testmultiplegenomes.RAST.CDS.2048

2. adenylosuccinate lyase, EC 4.3.2.2
   (S)-2-[5-Amino-1-(5-phospho-D-ribosyl)imidazole-4-carboxamido]succinate ⇌ 5-Amino-1-(5-Phospho-D-ribosyl)imidazole-4-carboxamide + Fumarate  (cytosol)
   Genes: Aliivibrio_salmonicida_A_A32_bc76__testmultiplegenomes.RAST.CDS.2048

3. Phosphoribosylaminoimidazolecarboxamide Formyltransferase, EC 2.1.2.3
   10-Formyltetrahydrofolate + 5-Amino-1-(5-Phospho-D-ribosyl)imidazole-4-carboxamide ⇌ 5-Formamido-1-(5-phospho-D-ribosyl)imidazole-4-carboxamide + 5,6,7,8-Tetrahydrofolate  (cytosol)
   Genes: Aliivibrio_salmonicida_A_A32_bc76__testmultiplegenomes.RAST.CDS.2653 or Aliivibrio_salmonicida_A_A32_bc76__testmultiplegenomes.RAST.CDS.2654

4. IMP Cyclohydrolase, EC 2.1.2.3, 3.5.4.10
   H2O + IMP ⇌ 5-Formamido-1-(5-phospho-D-ribosyl)imidazole-4-carboxamide  (cytosol)
   Genes: Aliivibrio_salmonicida_A_A32_bc76__testmultiplegenomes.RAST.CDS.2654 or Aliivibrio_salmonicida_A_A32_bc76__testmultiplegenomes.RAST.CDS.2653

5. 1-(5-Phosphoribosyl)-5-amino-4-imidazolecarboxamide:pyrophosphate phosphoribosyltransferase
   5-Amino-4-imidazolecarboxyamide + 5-Phospho-alpha-D-ribose 1-diphosphate → 5-Amino-1-(5-Phospho-D-ribosyl)imidazole-4-carboxamide + H+ + Diphosphate  (cytosol)
   Genes: Aliivibrio_salmonicida_A_A32_bc76__testmultiplegenomes.RAST.CDS.885

6. phosphoribosylaminoimidazole carboxylase (mutase rxn), EC 5.4.99.18
   5-amino-1-(5-phospho-D-ribosyl)imidazole-4-carboxylate ⇌ 5-phosphoribosyl-5-carboxyaminoimidazole  (cytosol)
   Genes: Aliivibrio_salmonicida_A_A32_bc76__testmultiplegenomes.RAST.CDS.2789

7. Glutamine Phosphoribosyldiphosphate Amidotransferase, EC 2.4.2.14
   L-glutamine + H2O + 5-Phospho-alpha-D-ribose 1-diphosphate → L-glutamate + Diphosphate + 5-Phospho-beta-D-ribosylamine  (cytosol)
   Genes: Aliivibrio_salmonicida_A_A32_bc76__testmultiplegenomes.RAST.CDS.881

8. phosphoribosylglycinamide synthetase
   ATP + Glycine + 5-Phospho-beta-D-ribosylamine → ADP + N1-(5-Phospho-D-ribosyl)glycinamide + H+ + phosphate  (cytosol)
   Genes: Aliivibrio_salmonicida_A_A32_bc76__testmultiplegenomes.RAST.CDS.2655

9. phosphoribosylglycinamide formyltransferase, irreversible
   10-Formyltetrahydrofolate + N1-(5-Phospho-D-ribosyl)glycinamide → N2-Formyl-N1-(5-phospho-D-ribosyl)glycinamide + H+ + 5,6,7,8-Tetrahydrofolate  (cytosol)
   Genes: Aliivibrio_salmonicida_A_A32_bc76__testmultiplegenomes.RAST.CDS.2216

10. Phosphoribosylformylglycinamidine Synthase, EC 6.3.5.3
   ATP + N2-Formyl-N1-(5-phospho-D-ribosyl)glycinamide + L-glutamine + H2O → ADP + 2-(Formamido)-N1-(5-phospho-D-ribosyl)acetamidine + L-glutamate + H+ + phosphate  (cytosol)
   Genes: Aliivibrio_salmonicida_A_A32_bc76__testmultiplegenomes.RAST.CDS.636 and Aliivibrio_salmonicida_A_A32_bc76__testmultiplegenomes.RAST.CDS.636

11. phosphoribosylaminoimidazole synthase, EC 6.3.3.1
   ATP + 2-(Formamido)-N1-(5-phospho-D-ribosyl)acetamidine → ADP + 5-amino-1-(5-phospho-D-ribosyl)imidazole + 2 H+ + phosphate  (cytosol)
   Genes: Aliivibrio_salmonicida_A_A32_bc76__testmultiplegenomes.RAST.CDS.2215

12. phosphoribosylaminoimidazole carboxylase, EC 6.3.4.18
   5-amino-1-(5-phospho-D-ribosyl)imidazole + ATP + Bicarbonate → 5-phosphoribosyl-5-carboxyaminoimidazole + ADP + H+ + phosphate  (cytosol)
   Genes: Aliivibrio_salmonicida_A_A32_bc76__testmultiplegenomes.RAST.CDS.2790

13. GAR transformylase-T, EC 2.1.2, 2.1.2.-
   ATP + Formate + N1-(5-Phospho-D-ribosyl)glycinamide → ADP + N2-Formyl-N1-(5-phospho-D-ribosyl)glycinamide + H+ + phosphate  (cytosol)
   Genes: Aliivibrio_salmonicida_A_A32_bc76__testmultiplegenomes.RAST.CDS.1137

14. Insosine Kinase, EC 2.7.1.73
   ATP + Inosine → ADP + H+ + IMP  (cytosol)
   Genes: Aliivibrio_salmonicida_A_A32_bc76__testmultiplegenomes.RAST.CDS.3474 or Aliivibrio_salmonicida_A_A32_bc76__testmultiplegenomes.RAST.CDS.1891

15. phosphoribosylaminoimidazolesuccinocarboxamide synthase, EC 6.3.2.6
   5-amino-1-(5-phospho-D-ribosyl)imidazole-4-carboxylate + L-aspartate + ATP → (S)-2-[5-Amino-1-(5-phospho-D-ribosyl)imidazole-4-carboxamido]succinate + ADP + H+ + phosphate  (cytosol)
   Genes: Aliivibrio_salmonicida_A_A32_bc76__testmultiplegenomes.RAST.CDS.1125

Genes: Aliivibrio_salmonicida_A_A32_bc76__testmultiplegenomes.RAST.CDS.2048, Aliivibrio_salmonicida_A_A32_bc76__testmultiplegenomes.RAST.CDS.885, Aliivibrio_salmonicida_A_A32_bc76__testmultiplegenomes.RAST.CDS.2653, Aliivibrio_salmonicida_A_A32_bc76__testmultiplegenomes.RAST.CDS.2654, Aliivibrio_salmonicida_A_A32_bc76__testmultiplegenomes.RAST.CDS.2790, Aliivibrio_salmonicida_A_A32_bc76__testmultiplegenomes.RAST.CDS.2789, Aliivibrio_salmonicida_A_A32_bc76__testmultiplegenomes.RAST.CDS.2216, Aliivibrio_salmonicida_A_A32_bc76__testmultiplegenomes.RAST.CDS.1137, Aliivibrio_salmonicida_A_A32_bc76__testmultiplegenomes.RAST.CDS.881, Aliivibrio_salmonicida_A_A32_bc76__testmultiplegenomes.RAST.CDS.3474, Aliivibrio_salmonicida_A_A32_bc76__testmultiplegenomes.RAST.CDS.1891, Aliivibrio_salmonicida_A_A32_bc76__testmultiplegenomes.RAST.CDS.2655, Aliivibrio_salmonicida_A_A32_bc76__testmultiplegenomes.RAST.CDS.2215, Aliivibrio_salmonicida_A_A32_bc76__testmultiplegenomes.RAST.CDS.1125, Aliivibrio_salmonicida_A_A32_bc76__testmultiplegenomes.RAST.CDS.636